Fatty acid biosynthesis in an organism or community that the file does not name
Subsystem of target_model_Cluster01_t1pks_nrps (kaist-sbml/gem), a genome-scale metabolic model of an organism or community that the file does not name. It holds 3 reactions and 2 genes.

1. Palmitate:CoA ligase (AMP-forming) (R01280)
   Palmitoyl-CoA (n-C16:0CoA) + AMP + Diphosphate <=> Coenzyme A + Hexadecanoate (n-C16:0) + ATP  (cytoplasm)
   Genes: XNR_RS00120

2. Acyl-[acyl-carrier-protein],hydrogen-donor:oxygen oxidoreductase (R03370)
   Octadecanoyl-ACP (n-C18:0ACP) + O2 + a reduced electron acceptor <=> A + cis-octadec-11-enoyl-[acyl-carrier protein] (n-C18:1) + 2 H2O  (cytoplasm)
   Genes: XNR_RS01545

3. rxn12017 (R08161)
   A + Hexadecenoyl-[acyl-carrier protein] + 2 H2O <=> a reduced electron acceptor + palmitoyl-[acyl-carrier protein] + O2  (cytoplasm)
   Genes: XNR_RS01545

Genes: XNR_RS01545, XNR_RS00120